Ectocarpus_Saccharina_orthofinder (natJimenez/eukaryo_methods): purine nucleobases degradation I (anaerobic)
Organism: an organism or community that the file does not name
6 reactions and 8 genes.

- H+ + H2O + guanine → ammonium + xanthine in the cytosol. guanine deaminase, encoded by CBN79851.1.
- H2O + xanthine + NAD+ ⇌ urate + NADH + H+ in the cytosol. xanthine:NAD+ oxidoreductase, encoded by CBJ27196.1 and CBJ27195.1.
- a 5,10-methenyltetrahydrofolate + H2O ⇌ an N10-formyl-tetrahydrofolate + H+ in the cytosol. methenyltetrahydrofolate cyclohydrolase, encoded by (CBN75428.1) or (CBN74902.1) or (CBN80167.1).
- an N10-formyl-tetrahydrofolate + H2O → a tetrahydrofolate + formate + H+ in the cytosol. formyltetrahydrofolate deformylase, encoded by CBN74259.1.
- formate + NAD+ ⇌ CO2 + NADH in the cytosol. Formate:NAD+ oxidoreductase, encoded by CBJ48961.1.
- hypoxanthine + NAD+ + H2O → xanthine + NADH + H+ in the cytosol. hypoxanthine hydroxylase, encoded by CBJ27196.1 and CBJ27195.1.

Genes: CBJ48961.1, CBN74259.1, CBN79851.1, CBN75428.1, CBN74902.1, CBN80167.1, CBJ27196.1, CBJ27195.1